One subsystem of LPL_RA7 (Devlin-Moyer/macaw), a genome-scale metabolic model of Lactiplantibacillus plantarum WCFS1: 3 reactions and 3 genes.

reaction | equation | compartment | EC | gene rule | PMID
lipoate adenylyl transferase;lipoate-protein ligase;lipoate-ATP adenylate transferase | ATP + (R)-lipoate + H+ => lipoyl-adenylate + diphosphate | system | - | lp_2643 or lp_2734 | -
lipoatemdashprotein ligase | Gcv-H + lipoyl-adenylate => AMP + PROTEIN-LIPOYLLYSINE + 2 H+ | system | - | lp_2643 | -
lipoyl-[GcvH]:protein N-lipoyltamidoransferase | 3-methylcrotonoyl-CoA-carboxylase-lysine + PROTEIN-LIPOYLLYSINE <=> Gcv-H + Lipoyl-Protein-N6-lipoyllysine | system | 2.3.1.200 | lp_0477 | -

Subsystem: lipoate salvage II